A KEGG organism pathway
Organism: Helicobacter pylori oki828 (Prokaryotes > Bacteria > Campylobacterota > Helicobacter)
The steps and any description are KEGG's general ones. This genome's genes are matched to them by orthology.

Reactions:
  Succinate + Quinone => Fumarate + Hydroquinone. Quinone + Succinate <=> Hydroquinone + Fumarate (R02164, EC 1.3.5.1). Catalysed by succinate dehydrogenase flavoprotein subunit: HPOKI828_01035; succinate dehydrogenase iron-sulfur subunit: frdB (HPOKI828_01030); succinate dehydrogenase subunit C: HPOKI828_01040.
  Ubiquinone + NADH + H+ => Ubiquinol + NAD+. Ubiquinone + NADH + H+ + 4 H+ <=> Ubiquinol + NAD+ + 4 H+ (R11945, EC 7.1.1.2). Catalysed by NADH-quinone oxidoreductase subunit A: HPOKI828_06375; NADH-quinone oxidoreductase subunit B: HPOKI828_06380; NADH-quinone oxidoreductase subunit C: HPOKI828_06385; NADH-quinone oxidoreductase subunit D: HPOKI828_06390; NADH-quinone oxidoreductase subunit E: HPOKI828_06395; NADH-quinone oxidoreductase subunit F: HPOKI828_06400; NADH-quinone oxidoreductase subunit G: HPOKI828_06405; NADH-quinone oxidoreductase subunit H: HPOKI828_06410; NADH-quinone oxidoreductase subunit I: HPOKI828_06415; NADH-quinone oxidoreductase subunit J: HPOKI828_06420; NADH-quinone oxidoreductase subunit K: HPOKI828_06425; NADH-quinone oxidoreductase subunit L: HPOKI828_06430; NADH-quinone oxidoreductase subunit M: HPOKI828_06435; NADH-quinone oxidoreductase subunit N: HPOKI828_06440.

Other genes on the map:
  HPOKI828_00195: ubiquinol cytochrome C oxidoreductase [K00411; EC 7.1.1.8]
  HPOKI828_00190: ubiquinol cytochrome C oxidoreductase [K00412]
  HPOKI828_00185: cytochrome C [K00413]
  HPOKI828_00790: cytochrome oxidase subunit I [K00404; EC 7.1.1.9]
  HPOKI828_00795: peptidase S13 [K00405]
  HPOKI828_00800: cytochrome B561 [K00407]
  HPOKI828_00805: cytochrome CBB3 [K00406]
  HPOKI828_06180: cytochrome C biogenesis protein CcmH [K08738]
  HPOKI828_05645: F0F1 ATP synthase subunit alpha [K02111; EC 7.1.2.2, 7.2.2.1]
  HPOKI828_05635: F0F1 ATP synthase subunit beta [K02112; EC 7.1.2.2, 7.2.2.1]
  HPOKI828_05640: F0F1 ATP synthase subunit gamma [K02115]
  HPOKI828_05650: F0F1 ATP synthase subunit delta [K02113]
  HPOKI828_05630: F0F1 ATP synthase subunit epsilon [K02114]
  HPOKI828_04220: F0F1 ATP synthase subunit A [K02108]
  HPOKI828_05655: F0F1 ATP synthase subunit B [K02109]
  HPOKI828_05660: F0F1 ATP synthase subunit B' [K02109]
  HPOKI828_06115: F0F1 ATP synthase subunit C [K02110]
  HPOKI828_03165: inorganic pyrophosphatase [K01507; EC 3.6.1.1]
  HPOKI828_02280: polyphosphate kinase [K00937; EC 2.7.4.1]

This pathway is Oxidative phosphorylation - Helicobacter pylori oki828.
KEGG pathway hpyh00190
Class: Metabolism > Energy metabolism

Modules complete in this genome:
  Cytochrome c oxidase, cbb3-type (M00156)
  NADH:quinone oxidoreductase, prokaryotes (M00144)
  Cytochrome bc1 complex respiratory unit (M00151)
  F-type ATPase, prokaryotes and chloroplasts (M00157)
